Model Exported from COBRA Toolbox (emilpaulitz/PCM): galactolipid synthesis, eukaryotic pathway
Organism: an organism or community that the file does not name
10 reactions and 3 genes.

1. monogalactosyldiacylglycerol synthase (MGDGS_h4), EC 2.4.1.46
   UDP-alpha-D-galactose [chloroplast] + [GL0201] DG(18:2(9Z,12Z)/18:2(9Z,12Z)) [chloroplastMembrane] -> Uridine diphosphate [chloroplast] + H+, proton [chloroplast] + [GL0501] MGDG(18:2(9Z,12Z)/18:2(9Z,12Z)) [chloroplastMembrane]
   Evidence: PMID 11553816

2. omega-6 fatty acid desaturase, chloroplastic (FAD6_h12), EC 1.14.19.23
   O2, oxygen [chloroplast] + 2 H+, proton [chloroplast] + 2 Reduced ferredoxin [chloroplast] + [GL0501] MGDG(18:1(9Z)/18:2(9Z,12Z)) [chloroplastMembrane] -> 2 H2O, water [chloroplast] + 2 Oxidized ferredoxin [chloroplast] + [GL0501] MGDG(18:2(9Z,12Z)/18:2(9Z,12Z)) [chloroplastMembrane]
   Genes: ATIshikawa_4G38520

3. digalactosyldiacylglycerol synthase (DGDGS_h15), EC 2.4.1.241
   UDP-alpha-D-galactose [chloroplast] + [GL0501] MGDG(18:2(9Z,12Z)/18:2(9Z,12Z)) [chloroplastMembrane] -> Uridine diphosphate [chloroplast] + H+, proton [chloroplast] + [GL0501] DGDG(18:2(9Z,12Z)/18:2(9Z,12Z)) [chloroplastMembrane]

4. sn-2 acyl-lipid omega-3 desaturase, chloroplastic (FAD7_8_h11), EC 1.14.19.35
   O2, oxygen [chloroplast] + 2 H+, proton [chloroplast] + 2 Reduced ferredoxin [chloroplast] + [GL0501] MGDG(16:0/18:2(9Z,12Z)), eukaryotic [chloroplastMembrane] -> 2 H2O, water [chloroplast] + 2 Oxidized ferredoxin [chloroplast] + [GL0501] MGDG(16:0/18:3(9Z,12Z,15Z)), eukaryotic [chloroplastMembrane]
   Genes: ATIshikawa_3G19990 or ATIshikawa_5G14310
   Evidence: PMID 15545277

5. sn-2 acyl-lipid omega-3 desaturase, chloroplastic (FAD7_8_h12), EC 1.14.19.35
   O2, oxygen [chloroplast] + 2 H+, proton [chloroplast] + 2 Reduced ferredoxin [chloroplast] + [GL0501] MGDG(18:2(9Z,12Z)/18:2(9Z,12Z)) [chloroplastMembrane] -> 2 H2O, water [chloroplast] + 2 Oxidized ferredoxin [chloroplast] + [GL0501] MGDG(18:2(9Z,12Z)_18:3(9Z,12Z,15Z)) [chloroplastMembrane]
   Genes: ATIshikawa_3G19990 or ATIshikawa_5G14310
   Evidence: PMID 15545277

6. sn-2 acyl-lipid omega-3 desaturase, chloroplastic (FAD7_8_h13), EC 1.14.19.35
   O2, oxygen [chloroplast] + 2 H+, proton [chloroplast] + 2 Reduced ferredoxin [chloroplast] + [GL0501] MGDG(18:2(9Z,12Z)_18:3(9Z,12Z,15Z)) [chloroplastMembrane] -> 2 H2O, water [chloroplast] + 2 Oxidized ferredoxin [chloroplast] + [GL0501] MGDG(18:3(9Z,12Z,15Z)/18:3(9Z,12Z,15Z)) [chloroplastMembrane]
   Genes: ATIshikawa_3G19990 or ATIshikawa_5G14310
   Evidence: PMID 15545277

7. omega-6 fatty acid desaturase, chloroplastic (FAD6_h13), EC 1.14.19.23
   O2, oxygen [chloroplast] + 2 H+, proton [chloroplast] + 2 Reduced ferredoxin [chloroplast] + [GL0501] DGDG(18:1(9Z)_18:2(9Z,12Z)) [chloroplastMembrane] -> 2 H2O, water [chloroplast] + 2 Oxidized ferredoxin [chloroplast] + [GL0501] DGDG(18:2(9Z,12Z)/18:2(9Z,12Z)) [chloroplastMembrane]
   Genes: ATIshikawa_4G38520

8. sn-2 acyl-lipid omega-3 desaturase, chloroplastic (FAD7_8_h15), EC 1.14.19.35
   O2, oxygen [chloroplast] + 2 H+, proton [chloroplast] + 2 Reduced ferredoxin [chloroplast] + [GL0501] DGDG(18:2(9Z,12Z)/18:2(9Z,12Z)) [chloroplastMembrane] -> 2 H2O, water [chloroplast] + 2 Oxidized ferredoxin [chloroplast] + [GL0501] DGDG(18:2(9Z,12Z)_18:3(9Z,12Z,15Z)) [chloroplastMembrane]
   Genes: ATIshikawa_3G19990 or ATIshikawa_5G14310
   Evidence: PMID 15545277

9. sn-2 acyl-lipid omega-3 desaturase, chloroplastic (FAD7_8_h16), EC 1.14.19.35
   O2, oxygen [chloroplast] + 2 H+, proton [chloroplast] + 2 Reduced ferredoxin [chloroplast] + [GL0501] DGDG(18:2(9Z,12Z)_18:3(9Z,12Z,15Z)) [chloroplastMembrane] -> 2 H2O, water [chloroplast] + 2 Oxidized ferredoxin [chloroplast] + [GL0501] DGDG(18:3(9Z,12Z,15Z)/18:3(9Z,12Z,15Z)) [chloroplastMembrane]
   Genes: ATIshikawa_3G19990 or ATIshikawa_5G14310
   Evidence: PMID 15545277

10. sn-2 acyl-lipid omega-3 desaturase, chloroplastic (FAD7_8_h14), EC 1.14.19.35
   O2, oxygen [chloroplast] + 2 H+, proton [chloroplast] + 2 Reduced ferredoxin [chloroplast] + [GL0501] DGDG(16:0/18:2(9Z,12Z)), eukaryotic [chloroplastMembrane] -> 2 H2O, water [chloroplast] + 2 Oxidized ferredoxin [chloroplast] + [GL0501] DGDG(16:0/18:3(9Z,12Z,15Z)), eukaryotic [chloroplastMembrane]
   Genes: ATIshikawa_3G19990 or ATIshikawa_5G14310
   Evidence: PMID 15545277